One subsystem of Escherichia_coli_W3110_SEED_model (yw595/SEED), a genome-scale metabolic model of Escherichia coli str. K-12 substr. W3110: 13 reactions and 10 genes.

1. S-Adenosyl-L-methionine:uroporphyrin-III C-methyltransferase, EC 4.99.1.4
   2 H+ + Siroheme ⇌ Sirohydrochlorin + Fe2+  (cytosol)
   Genes: peg.3757

2. S-Adenosyl-L-methionine:uroporphyrin-III C-methyltransferase, EC 1.3.1.76
   NAD + Precorrin 2 ⇌ NADH + H+ + Sirohydrochlorin  (cytosol)
   Genes: peg.3757

3. Protoporphyrin ferro-lyase, EC 4.99.1.1
   Protoporphyrin + Fe2+ ⇌ Heme + 2 H+  (cytosol)
   Genes: peg.460

4. L-glutamate-semialdehyde: NADP+, EC 1.2.1.70
   NADPH + H+ + L-Glutamyl-tRNA-Glu ⇌ NADP + L-Glutamate1-semialdehyde + tRNA-Glu  (cytosol)
   Genes: peg.1171

5. (S)-4-Amino-5-oxopentanoate 4,5-aminomutase, EC 5.4.3.8
   5-Aminolevulinate ⇌ L-Glutamate1-semialdehyde  (cytosol)
   Genes: peg.151

6. 5-Aminolevulinate hydro-lyase(adding 5-aminolevulinate and, EC 4.2.1.24
   2 5-Aminolevulinate → 2 H2O + H+ + Porphobilinogen  (cytosol)
   Genes: peg.356

7. Porphobilinogen ammonia-lyase (polymerizing), EC 4.3.1.8
   H2O + 4 Porphobilinogen → 4 NH3 + Hydroxymethylbilane  (cytosol)
   Genes: peg.3331

8. Hydroxymethylbilane hydro-lyase(cyclizing), EC 4.2.1.75
   Hydroxymethylbilane ⇌ H2O + UroporphyrinogenIII  (cytosol)
   Genes: peg.3332

9. Uroporphyrinogen-III carboxy-lyase, EC 4.1.1.37
   4 H+ + UroporphyrinogenIII ⇌ 4 CO2 + CoproporphyrinogenIII  (cytosol)
   Genes: peg.3157

10. Coproporphyrinogen:oxygen oxidoreductase(decarboxylating), EC 1.3.3.3
   O2 + 2 H+ + CoproporphyrinogenIII ⇌ 2 H2O + 2 CO2 + ProtoporphyrinogenIX  (cytosol)
   Genes: peg.2366

11. coproporphyrinogen-III:S-adenosyl-L-methionine, EC 1.3.99.22
   2 S-Adenosyl-L-methionine + CoproporphyrinogenIII ⇌ 2 CO2 + 2 L-Methionine + ProtoporphyrinogenIX + 2 5'-Deoxyadenosine  (cytosol)
   Genes: peg.3277

12. S-Adenosyl-L-methionine:uroporphyrin-III C-methyltransferase, EC 2.1.1.107
   2 S-Adenosyl-L-methionine + UroporphyrinogenIII ⇌ 2 S-Adenosyl-homocysteine + 2 H+ + Precorrin 2  (cytosol)
   Genes: peg.3757

13. Uroporphyrinogen I carboxy-lyase, EC 4.1.1.37
   4 H+ + UroporphyrinogenI ⇌ 4 CO2 + CoproporphyrinogenI  (cytosol)
   Genes: peg.3157

Subsystem: Heme and Siroheme Biosynthesis